Pathway: Mismatch repair - Roseovarius sp. THAF27
KEGG pathway roh03430
Organism: Roseovarius sp. THAF27 (Prokaryotes > Bacteria > Alphaproteobacteria > Roseovarius)
Genes are placed on KEGG's reference pathway by orthology. The organism may not use every step.
Class: Genetic Information Processing > Replication and repair

## Genes
* ligA (FIU89_09845): DNA ligase [K01972; EC 6.5.1.2]
* dnaE1 (FIU89_05525): DNA polymerase III subunit alpha [K02337; EC 2.7.7.7]
* dnaN (FIU89_00010): DNA polymerase III subunit beta [K02338; EC 2.7.7.7]
* FIU89_08565: DNA polymerase III subunit chi [K02339; EC 2.7.7.7]
* FIU89_16495: DNA polymerase III subunit delta [K02340; EC 2.7.7.7]
* dnaX2 (FIU89_13500): DNA polymerase III subunit tau [K02341; EC 2.7.7.7]
* polC (FIU89_07355): DNA polymerase III PolC-type [K02342; EC 2.7.7.7]
* dnaQ (FIU89_20355): DNA polymerase III subunit epsilon [K02342; EC 2.7.7.7]
* dnaX1 (FIU89_02070): DNA polymerase III subunit tau [K02343; EC 2.7.7.7]
* ssb (FIU89_09665): Single-stranded DNA-binding protein [K03111]
* mutS (FIU89_20435): DNA mismatch repair protein MutS [K03555]
* mutL (FIU89_18325): DNA mismatch repair protein MutL [K03572]
* xseA (FIU89_06760): exodeoxyribonuclease VII large subunit [K03601; EC 3.1.11.6]
* xseB (FIU89_10060): exodeoxyribonuclease VII small subunit [K03602; EC 3.1.11.6]
* uvrD (FIU89_06630): ATP-dependent DNA helicase UvrD/PcrA/SRS2 [K03657; EC 5.6.2.4]
* recJ (FIU89_14655): single-stranded-DNA-specific exonuclease [K07462; EC 3.1.-.-]
